AGORA2 Escherichia coli BCE030 MS 09: Inositol phosphate metabolism
Organism: Escherichia coli BCE030 MS 09
9 reactions and 9 genes.

- H2O + 1-phosphatidyl-1D-myo-inositol 3,4-bisphosphate(5-) => 1-phosphatidyl-1D-myo-inositol 3-phosphate(3-) + phosphate in the cytosol. 1-Phosphatidyl-1D-Myo-Inositol-3, 4-Bisphosphate 4-Phosphohydrolase (EC 3.1.3.66), encoded by ECBCE030MS09_RS02820.
- ATP + 1D-myo-inositol 1,4,5-trisphosphate(6-) => ADP + H+ + 1D-myo-inositol 1,3,4,5-tetrakisphosphate(8-) in the cytosol. Inositol-1, 4, 5-Trisphosphate 3-Kinase, encoded by WP_000570539.1 or ECBCE030MS09_RS19345.
- H2O + 1D-myo-inositol 1-phosphate(2-) => myo-inositol + phosphate in the cytosol. Myo-Inositol 1-Phosphatase (EC 3.1.3.25), encoded by ECBCE030MS09_RS11575.
- H2O + 1D-myo-Inositol 3,4-bisphosphate => 1D-myo-inositol 3-phosphate(2-) + phosphate in the cytosol. Inositol-3, 4-Bisphosphate 4-Phosphatase (EC 3.1.3.66), encoded by ECBCE030MS09_RS02820.
- H2O + 1D-myo-inositol 3-phosphate(2-) => myo-inositol + phosphate in the cytosol. Myo-Inositol 3-Phosphatase (EC 3.1.3.25), encoded by ECBCE030MS09_RS11575.
- H2O + 1D-myo-inositol 4-phosphate(2-) => myo-inositol + phosphate in the cytosol. Myo-Inositol 4-Phosphatase (EC 3.1.3.25), encoded by ECBCE030MS09_RS11575.
- H2O + myo-inositol hexakisphosphate(12-) <=> myo-inositol 1,3,4,5,6-pentakisphosphate(10-) + phosphate in the cytosol. myo-Inositol-hexakisphosphate 6-phosphohydrolase, encoded by WP_001132972.1 or ECBCE030MS09_RS01800.
- H2O + 1-phosphatidyl-1D-myo-inositol 3,4,5-trisphosphate(7-) <=> phosphatidylinositol 4,5-bisphosphate + phosphate in the cytosol. Phosphatidylinositol-3,4,5-trisphosphate 3-phosphohydrolase, encoded by WP_000491514.1.
- ATP + 1-phosphatidyl-1D-myo-inositol 4-phosphate(3-) <=> ADP + H+ + phosphatidylinositol 4,5-bisphosphate in the cytosol. ATP:1-phosphatidyl-1D-myo-inositol-4-phosphate 5-phosphotransferase, encoded by WP_000193393.1 or WP_000818618.1.